Thiamine metabolism in Limosilactobacillus reuteri
Subsystem of Lactobacillus reuteri strain TMW1.112 (Tjmoutinho/Lactobacillus), a genome-scale metabolic model of Limosilactobacillus reuteri. It holds 8 reactions and 8 genes.
The model file names no subsystems; reactions are grouped by the subsystem or pathway that their identifiers have in BiGG, VMH, KEGG or MetaCyc, so a group may be only a fragment of its pathway.

1. ATP:thiamine diphosphotransferase (rxn00440_c), EC 2.7.6.2
   ATP + Thiamin <=> AMP + TPP + H+  (cytosol)
   Genes: 1598__SBML_DOT\SBML_DOT__peg_._614

2. ATP:thiamin-phosphate phosphotransferase (rxn00438_c), EC 2.7.4.16
   ATP + H+ + Thiamine phosphate <=> ADP + TPP  (cytosol)
   Genes: 1598__SBML_DOT\SBML_DOT__peg_._1131

3. Thiamin hydrolase (rxn01537_c), EC 3.5.99.2
   H2O + Thiamin => H+ + Toxopyrimidine + 4-Methyl-5--2-hydroxyethyl-thiazole  (cytosol)
   Genes: 1598__SBML_DOT\SBML_DOT__peg_._1259

4. ATP:4-amino-5-hydroxymethyl-2-methylpyrimidine 5-phosphotransferase (rxn02484_c), EC 2.7.1.49
   ATP + Toxopyrimidine <=> ADP + H+ + 4-Amino-5-phosphomethyl-2-methylpyrimidine  (cytosol)
   Genes: 1598__SBML_DOT\SBML_DOT__peg_._1249 or 1598__SBML_DOT\SBML_DOT__peg_._728

5. ATP:4-amino-2-methyl-5-phosphomethylpyrimidine phosphotransferase (rxn03108_c), EC 2.7.4.7
   ATP + H+ + 4-Amino-5-phosphomethyl-2-methylpyrimidine <=> ADP + 4-Amino-2-methyl-5-diphosphomethylpyrimidine  (cytosol)
   Genes: 1598__SBML_DOT\SBML_DOT__peg_._1249 or 1598__SBML_DOT\SBML_DOT__peg_._728

6. 2-methyl-4-amino-5-hydroxymethylpyrimidine-diphosphate:4-methyl-5-(2-phosphoethyl)-thiazole 2-methyl-4-aminopyridine-5-methenyltransferase (rxn02305_c), EC 2.5.1.3
   4-Methyl-5--2-phosphoethyl-thiazole + 4-Amino-2-methyl-5-diphosphomethylpyrimidine <=> PPi + Thiamine phosphate  (cytosol)
   Genes: 1598__SBML_DOT\SBML_DOT__peg_._1250

7. ATP:4-methyl-5-(2-hydroxyethyl)-thiazole 2-phosphotransferase (rxn03075_c), EC 2.7.1.50
   ATP + 4-Methyl-5--2-hydroxyethyl-thiazole <=> ADP + H+ + 4-Methyl-5--2-phosphoethyl-thiazole  (cytosol)
   Genes: 1598__SBML_DOT\SBML_DOT__peg_._1248

8. 1-Deoxy-D-xylulose-5-phosphate pyruvate-lyase (carboxylating) (rxn03909_c), EC 2.2.1.7
   Pyruvate + H+ + Glyceraldehyde3-phosphate => CO2 + 1-deoxy-D-xylulose5-phosphate  (cytosol)
   Genes: 1598__SBML_DOT\SBML_DOT__peg_._1178